One subsystem of bin14.mdl (vicru93/Community-scale-metabolic-modelling-in-AD), a genome-scale metabolic model of an organism or community that the file does not name: 9 reactions and 30 genes.
The model file names no subsystems; reactions are grouped by the subsystem or pathway that their identifiers have in BiGG, VMH, KEGG or MetaCyc, so a group may be only a fragment of its pathway.

- ATP + D-Ribose -> ADP + H+ + ribose-5-phosphate in the cytosol. ATP:D-ribose 5-phosphotransferase (EC 2.7.1.15), encoded by Caproiciproducens_faecalis.CDS.2706 and Caproiciproducens_faecalis.CDS.2706_mRNA.
- ATP + ribose-5-phosphate <-> AMP + H+ + PRPP in the cytosol. ATP:D-ribose-5-phosphate diphosphotransferase (EC 2.7.6.1), encoded by Caproiciproducens_faecalis.CDS.2192_mRNA and Caproiciproducens_faecalis.CDS.2192.
- Glyceraldehyde3-phosphate + Sedoheptulose7-phosphate <-> ribose-5-phosphate + D-Xylulose5-phosphate in the cytosol. Sedoheptulose-7-phosphate:D-glyceraldehyde-3-phosphate glycolaldehyde transferase (EC 2.2.1.1), encoded by (Caproiciproducens_faecalis.CDS.1436_mRNA and Caproiciproducens_faecalis.CDS.2451 and Caproiciproducens_faecalis.CDS.1090 and Caproiciproducens_faecalis.CDS.270 and Caproiciproducens_faecalis.CDS.270_mRNA and Caproiciproducens_faecalis.CDS.2451_mRNA and Caproiciproducens_faecalis.CDS.1436 and Caproiciproducens_faecalis.CDS.1090_mRNA) or (Caproiciproducens_faecalis.CDS.271 and Caproiciproducens_faecalis.CDS.1437_mRNA and Caproiciproducens_faecalis.CDS.3557 and Caproiciproducens_faecalis.CDS.271_mRNA and Caproiciproducens_faecalis.CDS.3412_mRNA and Caproiciproducens_faecalis.CDS.1124 and Caproiciproducens_faecalis.CDS.2452 and Caproiciproducens_faecalis.CDS.1091_mRNA and Caproiciproducens_faecalis.CDS.3412 and Caproiciproducens_faecalis.CDS.1124_mRNA and Caproiciproducens_faecalis.CDS.2452_mRNA and Caproiciproducens_faecalis.CDS.1091 and Caproiciproducens_faecalis.CDS.1437 and Caproiciproducens_faecalis.CDS.3557_mRNA).
- Ribose 1-phosphate <-> ribose-5-phosphate in the cytosol. D-Ribose 1,5-phosphomutase (EC 5.4.2.7, 5.4.2.2), encoded by Caproiciproducens_faecalis.CDS.648_mRNA and Caproiciproducens_faecalis.CDS.648.
- D-Xylulose5-phosphate -> D-Ribulose5-phosphate in the cytosol. D-Ribulose-5-phosphate 3-epimerase (EC 5.1.3.1), no gene assigned.
- D-Ribulose5-phosphate -> ribose-5-phosphate in the cytosol. D-ribose-5-phosphate aldose-ketose-isomerase (EC 5.3.1.6), no gene assigned.
- deoxyribose-1-phosphate <-> deoxyribose-5-phosphate in the cytosol. 2-Deoxy-D-ribose 1-phosphate 1,5-phosphomutase (EC 5.4.2.7), encoded by Caproiciproducens_faecalis.CDS.648_mRNA and Caproiciproducens_faecalis.CDS.648.
- deoxyribose-5-phosphate <-> Acetaldehyde + Glyceraldehyde3-phosphate in the cytosol. 2-deoxy-D-ribose-5-phosphate acetaldehyde-lyase (D-glyceraldehyde-3-phosphate-forming) (EC 4.1.2.4), encoded by Caproiciproducens_faecalis.CDS.2882 and Caproiciproducens_faecalis.CDS.2882_mRNA.
- ADP + H+ + deoxyribose-5-phosphate <-> ATP + Thyminose in the cytosol. Deoxyribokinase (EC 2.7.1.15), encoded by Caproiciproducens_faecalis.CDS.2706 and Caproiciproducens_faecalis.CDS.2706_mRNA.

Subsystem: Pentose phosphate pathway